Exchange and demand reactions in Selenomonas artemidis (metagenomic species pangenome msp_0603c)
Subsystem of Gut microbiome atlas model msp_0603c, a genome-scale metabolic model of Selenomonas artemidis (metagenomic species pangenome msp_0603c). It holds 134 reactions.

Boundary reactions, boundary, both ways: Cl-; Cu2+; Mg; Ca2+; H2O; H2; Fe2+; fe3; L-Alanine; L-Arginine; L-Asparagine; L-Aspartate; L-Cysteine; L-Glutamate; L-Glutamine; L-Histidine; L-Isoleucine; L-Leucine; L-Lysine; L-Methionine; L-Phenylalanine; L-Threonine; L-Tryptophan; L-Tyrosine; L-Valine; Glycine; L-Proline; Mn2+; Co2+; Folate; H+; Zn2+; L-Serine.
Boundary reactions, boundary, closed by default: Sulfate; Nitrite; O2; H2S; Amylotriose; BIOT; Cytidine; Cytosine; D-Alanine; Deoxyguanosine; Deoxyinosine; Deoxyuridine; D-Serine; GLUM; GSH; Guanine; Homocysteine; L-Inositol; Ornithine; PPi; XAN; 5'-Deoxyadenosine; Calomide; Carnosine; Cbl; Citrate; Cys-Gly; Dulcose; Maltohexaose; Methanol; N-Acetyl-D-glucosamine; PM; Putrescine; Sorbitol; Spermidine; Thiamin; TRHL; Oxidized glutathione; Adenine; Nicotinamide; 4-Hydroxybenzoate; D-Glutamate; N-Acetyl-D-mannosamine; Siroheme; Menaquinone 7; 2-Demethylmenaquinone 8; Menaquinone 8; Ubiquinone-8; ABEE; Neu5Ac; Nicotinamide ribonucleotide; 1,2-Diacyl-sn-glycerol dioctadecanoyl; D-Mannitol; L-Fucose; Melibiose; Linolenate; Amylose; Linoleate; Melitose; H2O2; NO; Sulfite.
Boundary reactions, boundary, leaves the system: NH3; Biomass; D-Lactate; Formate; L-Lactate; CO2; Acetate; Succinate; (S,S)-2,3-Butanediol; Acetaldehyde; Acetoacetate; Fumarate; indol; Isovaleric acid.
Boundary reactions, boundary, enters the system: Phosphate; D-Glucose; Adenosine; AMP; Deoxyadenosine; D-Ribose; Heme; HYXN; Inosine; Maltose; Niacin; Pyridoxal; Riboflavin; Sucrose; Thymidine; Thyminose; Uracil; Uridine; D-Arabinose; Nitrate; PAN; D-Fructose; D-Mannose; Starch; N2.